Pentose phosphate pathway in Octadecabacter temperatus
Subsystem of KBase model GCF_001187845.1, a genome-scale metabolic model of Octadecabacter temperatus. It holds 17 reactions and 16 genes.
The model file names no subsystems; reactions are grouped by the subsystem or pathway that their identifiers have in BiGG, VMH, KEGG or MetaCyc, so a group may be only a fragment of its pathway.

reaction | equation | compartment | EC | gene rule | PMID
rxn00772_c0: ATP:D-ribose 5-phosphotransferase | ATP + D-Ribose <-> ADP + H+ + ribose-5-phosphate | cytosol | 2.7.1.15 | OSB_RS15700 | -
rxn00777_c0: D-ribose-5-phosphate aldose-ketose-isomerase | ribose-5-phosphate <-> D-Ribulose5-phosphate | cytosol | 5.3.1.6 | OSB_RS05115 or OSB_RS04735 | -
rxn01116_c0: D-Ribulose-5-phosphate 3-epimerase | D-Ribulose5-phosphate <-> D-Xylulose5-phosphate | cytosol | 5.1.3.1 | OSB_RS13295 | -
rxn01200_c0: Sedoheptulose-7-phosphate:D-glyceraldehyde-3-phosphate glycolaldehyde transferase | Glyceraldehyde3-phosphate + Sedoheptulose7-phosphate <-> ribose-5-phosphate + D-Xylulose5-phosphate | cytosol | 2.2.1.1 | OSB_RS08300 | -
rxn00770_c0: ATP:D-ribose-5-phosphate diphosphotransferase | ATP + ribose-5-phosphate <-> AMP + H+ + PRPP | cytosol | 2.7.6.1 | OSB_RS03225 | -
rxn00778_c0: D-Ribose 1,5-phosphomutase | Ribose 1-phosphate <-> ribose-5-phosphate | cytosol | 5.4.2.2, 5.4.2.7 | OSB_RS11305 | -
rxn01123_c0: ATP:2-dehydro-3-deoxy-D-gluconate 6-phosphotransferase | ATP + 2-keto-3-deoxygluconate <-> ADP + H+ + 2-Keto-3-deoxy-6-phosphogluconate | cytosol | 2.7.1.178, 2.7.1.45 | OSB_RS10475 | -
rxn03884_c0: 2-dehydro-3-deoxy-D-gluconate-6-phosphate D-glyceraldehyde-3-phosphate-lyase | 2-Keto-3-deoxy-6-phosphogluconate <-> Pyruvate + Glyceraldehyde3-phosphate | cytosol | 4.1.2.-, 4.1.2.14 | OSB_RS09330 | -
rxn01333_c0: sedoheptulose-7-phosphate:D-glyceraldehyde-3-phosphate glyceronetransferase | Glyceraldehyde3-phosphate + Sedoheptulose7-phosphate <-> D-fructose-6-phosphate + D-Erythrose4-phosphate | cytosol | 2.2.1.2 | OSB_RS03405 | -
rxn00784_c0: 2-deoxy-D-ribose-5-phosphate acetaldehyde-lyase (D-glyceraldehyde-3-phosphate-forming) | deoxyribose-5-phosphate <-> Acetaldehyde + Glyceraldehyde3-phosphate | cytosol | 4.1.2.4 | OSB_RS13305 | -
rxn01986_c0: 2-Deoxy-D-ribose 1-phosphate 1,5-phosphomutase | deoxyribose-1-phosphate <-> deoxyribose-5-phosphate | cytosol | 5.4.2.7 | OSB_RS11305 | -
rxn01987_c0: Deoxyribokinase | ADP + H+ + deoxyribose-5-phosphate <-> ATP + Thyminose | cytosol | 2.7.1.15 | OSB_RS15700 | -
rxn01275_c0: ATP:D-Gluconate 6-phosphotransferase | ATP + GLCN <-> ADP + H+ + 6-Phospho-D-gluconate | cytosol | 2.7.1.12 | OSB_RS00320 | -
rxn01477_c0: 6-Phospho-D-gluconate hydro-lyase(2-dehydro-3-deoxy-6-phospho-D-gluconate-forming) | 6-Phospho-D-gluconate -> H2O + 2-Keto-3-deoxy-6-phosphogluconate | cytosol | 4.2.1.12 | OSB_RS09325 | -
rxn01115_c0: 6-Phospho-D-gluconate:NADP+ 2-oxidoreductase (decarboxylating) | NADP + 6-Phospho-D-gluconate -> NADPH + CO2 + D-Ribulose5-phosphate | cytosol | 1.1.1.351, 1.1.1.44 | OSB_RS11450 | -
rxn01975_c0: beta-D-Glucose-6-phosphate:NADP+ 1-oxoreductase | NADP + beta-D-Glucose 6-phosphate <-> NADPH + H+ + 6-phospho-D-glucono-1-5-lactone | cytosol | 1.1.1.49 | OSB_RS07930 | -
rxn01476_c0: 6-Phospho-D-glucono-1,5-lactone lactonohydrolase | H2O + 6-phospho-D-glucono-1-5-lactone -> H+ + 6-Phospho-D-gluconate | cytosol | 3.1.1.31 | OSB_RS07925 | -

Genes: OSB_RS09330, OSB_RS05115, OSB_RS04735, OSB_RS15700, OSB_RS09325, OSB_RS10475, OSB_RS13295, OSB_RS07925, OSB_RS03405, OSB_RS11305, OSB_RS13305, OSB_RS03225, OSB_RS11450, OSB_RS08300, OSB_RS00320, OSB_RS07930